Pentose and glucuronate interconversions in Saccharomyces cerevisiae S288C
Subsystem of The Consensus Genome-Scale Metabolic Model of Yeast (hongzhonglu/digital_cell_course), a genome-scale metabolic model of Saccharomyces cerevisiae S288C. It holds 5 reactions and 1 gene.

1. arabinose reductase, EC 1.1.1.-, 1.1.1.21
   H+ + L-arabinose + NADPH -> L-arabinitol + NADP(+)  (cytoplasm)
   Genes: GRE3

2. L-arabinitol:NAD+ 4-oxidoreductase (L-xylulose-forming), EC 1.1.1.12
   L-arabinitol + NAD -> H+ + NADH + L-xylulose  (cytoplasm)
   Note: added after the Biolog update (PR #149); rhea:16381;D-arabinose_C Source | MetaNetX ID curated (PR #220)

3. Xylitol:NADP+ 4-oxidoreductase (L-xylulose-forming), EC 1.1.1.10
   H+ + NADPH + L-xylulose <-> NADP(+) + xylitol  (cytoplasm)
   Note: added after the Biolog update (PR #149); rhea:17025;D-arabinose_C Source

4. xylose reductase, EC 1.1.1.-, 1.1.1.21
   D-xylose + H+ + NADPH -> NADP(+) + xylitol  (cytoplasm)
   Genes: GRE3

5. D-arabinitol:NAT 4-oxidoreductase, EC 1.1.1.11
   NAD + D-arabinitol -> D-xylulose + H+ + NADH  (cytoplasm)
   Note: added after the Biolog update (PR #149); rhea:17921;D-arabinose_C Source